L-valine degradation II in an organism or community that the file does not name
Subsystem of GCF_000203855.3_ASM20385v3_genomic (zimmmermann-kogadeeva-group/GEMsembler), a genome-scale metabolic model of an organism or community that the file does not name. It holds 20 reactions and 9 genes.

reaction | equation | compartment | EC | gene rule | PMID
Ethanol:NAD+ oxidoreductase | NAD + Ethanol <-> H+ + NADH + Acetaldehyde | cytosol | 1.1.1.1 | NC_004567.2_3285168_3282628 | -
Glycerol:NAD+ oxidoreductase | NAD + Glycerol <-> H+ + NADH + D-Glyceraldehyde | cytosol | 1.1.1.1 | NC_004567.2_3285168_3282628 or NC_004567.2_2497200_2496424 or NC_004567.2_3018741_3017896 or NC_004567.2_203381_204208 | -
L-Leucine:2-oxoglutarate aminotransferase | 2-Oxoglutarate + L-Leucine <-> L-Glutamate + 4MOP | cytosol | 2.6.1.6, 2.6.1.42 | NC_004567.2_2858550_2859728 or NC_004567.2_2155616_2154555 | -
L-Valine:2-oxoglutarate aminotransferase | 2-Oxoglutarate + L-Valine <-> L-Glutamate + 3-Methyl-2-oxobutanoate | cytosol | 2.6.1.6, 2.6.1.42 | NC_004567.2_2858550_2859728 or NC_004567.2_2155616_2154555 | -
L-Isoleucine:2-oxoglutarate aminotransferase | 2-Oxoglutarate + L-Isoleucine <-> L-Glutamate + 3MOP | cytosol | 2.6.1.6, 2.6.1.42 | NC_004567.2_2858550_2859728 or NC_004567.2_2155616_2154555 | -
Retinol:NAD+ oxidoreductase | NAD + Retinol <-> H+ + NADH + Retinal | cytosol | 1.1.1.1 | NC_004567.2_3285168_3282628 or NC_004567.2_1520460_1521263 | -
Propane-1,3-diol:NAD+ 1-oxidoreductase | H+ + NADH + Propanal <-> NAD + Optal | cytosol | 1.1.1.1 | NC_004567.2_3285168_3282628 or NC_004567.2_2712741_2713901 | -
Phenylethylalcohol:NAD+ oxidoreductase | NAD + 2-phenylethanol <-> H+ + NADH + alpha-Tolualdehyde | cytosol | 1.1.1.1 | NC_004567.2_3285168_3282628 or NC_004567.2_2716261_2715167 | -
4-Hydroxyphenylethanol:NAD+ oxidoreductase | NAD + Tyrosol <-> H+ + NADH + 4-Hydroxyphenylacetaldehyde | cytosol | 1.1.1.1 | NC_004567.2_3285168_3282628 or NC_004567.2_2716261_2715167 | -
rxn03282 | NAD + 5beta-Cholestane-3alpha,7alpha,26-triol <-> H+ + NADH + 3alpha,7alpha-Dihydroxy-5beta-cholestan-26-al | cytosol | 1.1.1.1 | NC_004567.2_3285168_3282628 | -
3,4-Dihydroxyphenylethyleneglycol:NAD+ oxidoreductase | NAD + 3,4-Dihydroxyphenylethyleneglycol <-> H+ + NADH + 3,4-Dihydroxymandelaldehyde | cytosol | 1.1.1.1 | NC_004567.2_3285168_3282628 | -
3-Methylbutanol:NAD(P) oxidoreductase | NAD + Isoamyl alcohol <-> H+ + NADH + 3-Methylbutanal | cytosol | 1.1.1.1 | NC_004567.2_3285168_3282628 | -
1-hydroxymethylnaphthalene:NAD+ oxidoreductase | NAD + 1-Naphthalenemethanol <-> H+ + NADH + 1-Naphthaldehyde | cytosol | 1.1.1.1 | NC_004567.2_3285168_3282628 | -
(2-naphthyl)methanol:NAD+ oxidoreductase | NAD + (2-Naphthyl)methanol <-> H+ + NADH + 2-Naphthaldehyde | cytosol | 1.1.1.1 | NC_004567.2_3285168_3282628 | -
Trichloroethanol:NAD+ oxidoreductase | H+ + NADH + Chloral hydrate -> H2O + NAD + Trichloroethanol | cytosol | 1.1.1.1 | NC_004567.2_3285168_3282628 | -
alcophosphamide:NAD+ oxidoreductase | H+ + NADH + Aldophosphamide <-> NAD + Alcophosphamide | cytosol | 1.1.1.1 | NC_004567.2_3285168_3282628 | -
2-phenyl-1,3-propanediol monocarbamate:NAD+ oxidoreductase | NAD + 2-Phenyl-1,3-propanediol monocarbamate <-> H+ + NADH + 3-Carbamoyl-2-phenylpropionaldehyde | cytosol | 1.1.1.1 | NC_004567.2_3285168_3282628 | -
4-hydroxy-5-phenyltetrahydro-1,3-oxazin-2-one:NAD+ oxidoreductase | NAD + 4-Hydroxy-5-phenyltetrahydro-1,3-oxazin-2-one <-> H+ + NADH + 5-Phenyl-1,3-oxazinane-2,4-dione | cytosol | 1.1.1.1 | NC_004567.2_3285168_3282628 | -
trans-3-Chloro-2-propene-1-ol:NAD+ oxidoreductase | NAD + trans-3-Chloro-2-propene-1-ol <-> H+ + NADH + 3-Chloroallyl aldehyde | cytosol | 1.1.1.1 | NC_004567.2_3285168_3282628 | -
cis-3-Chloro-2-propene-1-ol:NAD+ oxidoreductase | NAD + cis-3-Chloro-2-propene-1-ol <-> H+ + NADH + cis-3-Chloroallyl aldehyde | cytosol | 1.1.1.1 | NC_004567.2_3285168_3282628 | -

Genes: NC_004567.2_3285168_3282628, NC_004567.2_2497200_2496424, NC_004567.2_3018741_3017896, NC_004567.2_203381_204208, NC_004567.2_2858550_2859728, NC_004567.2_2155616_2154555, NC_004567.2_1520460_1521263, NC_004567.2_2712741_2713901, NC_004567.2_2716261_2715167